Pathway: Biosynthesis of cofactors - Mycobacterium adipatum (part 1 of 2)
KEGG pathway madi01240
Organism: Mycobacterium adipatum (Prokaryotes > Bacteria > Actinomycetota > Mycobacterium)
Genes are placed on KEGG's reference pathway by orthology. The organism may not use every step.
Only part of this genome's gene assignments is listed here.
Class: Pathway map

Cobalamin biosynthesis, cobyrinate a,c-diamide => cobalamin (module M00122, complete in this genome):
(1) Cob(II)yrinate a,c diamide => Adenosyl cobyrinate a,c diamide. 2 ATP + 2 Cob(II)yrinate a,c diamide + [Reduced NADPH---hemoprotein reductase] <=> 2 Triphosphate + 2 Adenosyl cobyrinate a,c diamide + [Oxidized NADPH---hemoprotein reductase] (R12184, EC 2.5.1.17). Catalysed by cob(I)alamin adenosyltransferase: A7U43_10725; cob(I)alamin adenosyltransferase: A7U43_19420.
(2) Adenosyl cobyrinate a,c diamide => Adenosyl cobyrinate hexaamide. Adenosyl cobyrinate a,c diamide + 4 L-Glutamine + 4 ATP + 4 H2O <=> Adenosyl cobyrinate hexaamide + 4 L-Glutamate + 4 Orthophosphate + 4 ADP (R05225, EC 6.3.5.10). Catalysed by adenosylcobyric acid synthase: A7U43_19550.
(3) Adenosyl cobyrinate hexaamide => Adenosyl cobinamide. ATP + Adenosyl cobyrinate hexaamide + (R)-1-Aminopropan-2-ol <=> ADP + Orthophosphate + Adenosyl cobinamide (R07302, EC 6.3.1.10). Catalysed by adenosylcobinamide-phosphate synthase: A7U43_13315.
(4) Adenosyl cobinamide => Adenosyl cobinamide phosphate. Adenosyl cobinamide + ATP <=> Adenosyl cobinamide phosphate + ADP (R05221, EC 2.7.1.156). Catalysed by adenosylcobinamide kinase / adenosylcobinamide-phosphate guanylyltransferase: A7U43_13550. Alternatively: Adenosyl cobinamide + GTP <=> Adenosyl cobinamide phosphate + GDP (R06558, EC 2.7.1.156). Catalysed by adenosylcobinamide kinase / adenosylcobinamide-phosphate guanylyltransferase: A7U43_13550.
* Alternative to steps 3-4: Adenosyl cobyrinate hexaamide => Adenosyl cobinamide phosphate. Adenosyl cobyrinate hexaamide + D-1-Aminopropan-2-ol O-phosphate + ATP <=> Adenosyl cobinamide phosphate + ADP + Orthophosphate (R06529, EC 6.3.1.10). Catalysed by adenosylcobinamide-phosphate synthase: A7U43_13315.
(5) Adenosyl cobinamide phosphate => Adenosine-GDP-cobinamide. Adenosyl cobinamide phosphate + GTP <=> Adenosine-GDP-cobinamide + Diphosphate (R05222, EC 2.7.7.62). Catalysed by adenosylcobinamide kinase / adenosylcobinamide-phosphate guanylyltransferase: A7U43_13550.
(6) New starting compound: Dimethylbenzimidazole => N1-(5-Phospho-alpha-D-ribosyl)-5,6-dimethylbenzimidazole. Nicotinate D-ribonucleotide + Dimethylbenzimidazole <=> Nicotinate + N1-(5-Phospho-alpha-D-ribosyl)-5,6-dimethylbenzimidazole + H+ (R04148, EC 2.4.2.21). Catalysed by nicotinate-nucleotide--dimethylbenzimidazole phosphoribosyltransferase: A7U43_13545.
(7) N1-(5-Phospho-alpha-D-ribosyl)-5,6-dimethylbenzimidazole => alpha-Ribazole. N1-(5-Phospho-alpha-D-ribosyl)-5,6-dimethylbenzimidazole + H2O <=> alpha-Ribazole + Orthophosphate (R04594, EC 3.1.3.73). Catalysed by ribonuclease H / adenosylcobalamin/alpha-ribazole phosphatase: A7U43_13350.
(8) Adenosine-GDP-cobinamide + alpha-Ribazole => Cobamide coenzyme. Cobamide coenzyme + GMP <=> Adenosine-GDP-cobinamide + alpha-Ribazole (R05223, EC 2.7.8.26). Catalysed by adenosylcobinamide-GDP ribazoletransferase: A7U43_13540.

Heme biosynthesis, bacteria, glutamyl-tRNA => coproporphyrin III => heme (module M00926, complete in this genome):
(1) L-Glutamyl-tRNA(Glu) => (S)-4-Amino-5-oxopentanoate. L-Glutamyl-tRNA(Glu) + NADPH + H+ <=> (S)-4-Amino-5-oxopentanoate + tRNA(Glu) + NADP+ (R04109, EC 1.2.1.70). Catalysed by glutamyl-tRNA reductase: A7U43_26405.
(2) (S)-4-Amino-5-oxopentanoate => 5-Aminolevulinate. 5-Aminolevulinate <=> (S)-4-Amino-5-oxopentanoate (R02272, EC 5.4.3.8). Catalysed by glutamate-1-semialdehyde 2,1-aminomutase: A7U43_26340.
(3) 5-Aminolevulinate => Porphobilinogen. 2 5-Aminolevulinate <=> Porphobilinogen + 2 H2O (R00036, EC 4.2.1.24). Catalysed by porphobilinogen synthase: A7U43_26390.
(4) Porphobilinogen => Hydroxymethylbilane. 4 Porphobilinogen + H2O <=> Hydroxymethylbilane + 4 Ammonia (R00084, EC 2.5.1.61). Catalysed by hydroxymethylbilane synthase: A7U43_26400.
(5) Hydroxymethylbilane => Uroporphyrinogen III. Hydroxymethylbilane <=> Uroporphyrinogen III + H2O (R03165, EC 4.2.1.75). Catalysed by uroporphyrinogen-III synthase: A7U43_00895; uroporphyrinogen III methyltransferase / synthase: A7U43_26395.
(6) Uroporphyrinogen III => Coproporphyrinogen III. Uroporphyrinogen III <=> Coproporphyrinogen III + 4 CO2 (R03197, EC 4.1.1.37). Catalysed by uroporphyrinogen decarboxylase: A7U43_18520.
(7) Coproporphyrinogen III => Coproporphyrin III. Coproporphyrinogen III + 3 Oxygen <=> Coproporphyrin III + 3 Hydrogen peroxide (R04178, EC 1.3.3.15). Catalysed by protoporphyrinogen/coproporphyrinogen III oxidase: A7U43_18515.
(8) Coproporphyrin III => Fe-coproporphyrin III. Fe-coproporphyrin III + 2 H+ <=> Coproporphyrin III + Fe2+ (R11329, EC 4.99.1.9). Catalysed by protoporphyrin/coproporphyrin ferrochelatase: A7U43_17320.
(9) Fe-coproporphyrin III => Heme. Fe-coproporphyrin III + 2 Hydrogen peroxide <=> Heme + 2 CO2 + 4 H2O (R11522, EC 1.3.98.5). Catalysed by hydrogen peroxide-dependent heme synthase: A7U43_18510.

Siroheme biosynthesis, glutamyl-tRNA => siroheme (module M00846, complete in this genome):
(1) L-Glutamyl-tRNA(Glu) => (S)-4-Amino-5-oxopentanoate. Reaction R04109 (A7U43_26405), as in step 1 of module M00926.
(2) (S)-4-Amino-5-oxopentanoate => 5-Aminolevulinate. Reaction R02272 (A7U43_26340), as in step 2 of module M00926.
(3) 5-Aminolevulinate => Porphobilinogen. Reaction R00036 (A7U43_26390), as in step 3 of module M00926.
(4) Porphobilinogen => Hydroxymethylbilane. Reaction R00084 (A7U43_26400), as in step 4 of module M00926.
(5) Hydroxymethylbilane => Uroporphyrinogen III. Reaction R03165 (A7U43_00895, A7U43_26395), as in step 5 of module M00926.
(6) Uroporphyrinogen III => Precorrin 2. 2 S-Adenosyl-L-methionine + Uroporphyrinogen III <=> 2 S-Adenosyl-L-homocysteine + Precorrin 2 (R03194, EC 2.1.1.107). Catalysed by uroporphyrin-III C-methyltransferase / precorrin-2 dehydrogenase / sirohydrochlorin ferrochelatase: A7U43_19410, A7U43_24715; uroporphyrinogen III methyltransferase / synthase: A7U43_26395.
(7) Precorrin 2 => Sirohydrochlorin. Precorrin 2 + NAD+ <=> Sirohydrochlorin + NADH + H+ (R03947, EC 1.3.1.76). Catalysed by uroporphyrin-III C-methyltransferase / precorrin-2 dehydrogenase / sirohydrochlorin ferrochelatase: A7U43_19410, A7U43_24715.
(8) Sirohydrochlorin => Siroheme. Siroheme + 2 H+ <=> Fe2+ + Sirohydrochlorin (R02864, EC 4.99.1.4). Catalysed by uroporphyrin-III C-methyltransferase / precorrin-2 dehydrogenase / sirohydrochlorin ferrochelatase: A7U43_19410, A7U43_24715.

Tetrahydrofolate biosynthesis, GTP => THF (module M00126, complete in this genome):
(1) GTP => Formamidopyrimidine nucleoside triphosphate. GTP + H2O <=> Formamidopyrimidine nucleoside triphosphate (R00428, EC 3.5.4.16). Catalysed by GTP cyclohydrolase IA: A7U43_06330.
(2) Formamidopyrimidine nucleoside triphosphate => 2,5-Diaminopyrimidine nucleoside triphosphate. Formamidopyrimidine nucleoside triphosphate + H2O <=> 2,5-Diaminopyrimidine nucleoside triphosphate + Formate (R05046, EC 3.5.4.16). Catalysed by GTP cyclohydrolase IA: A7U43_06330.
(3) 2,5-Diaminopyrimidine nucleoside triphosphate <=> 2,5-Diamino-6-(5'-triphosphoryl-3',4'-trihydroxy-2'-oxopentyl)-amino-4-oxopyrimidine (R05048, EC 3.5.4.16). Catalysed by GTP cyclohydrolase IA: A7U43_06330.
(4) 2,5-Diamino-6-(5'-triphosphoryl-3',4'-trihydroxy-2'-oxopentyl)-amino-4-oxopyrimidine => 7,8-Dihydroneopterin 3'-triphosphate. 7,8-Dihydroneopterin 3'-triphosphate + H2O <=> 2,5-Diamino-6-(5'-triphosphoryl-3',4'-trihydroxy-2'-oxopentyl)-amino-4-oxopyrimidine (R04639, EC 3.5.4.16). Catalysed by GTP cyclohydrolase IA: A7U43_06330.
(5) 7,8-Dihydroneopterin 3'-triphosphate => Dihydroneopterin phosphate. Reaction R04638.
(6) Dihydroneopterin phosphate => 7,8-Dihydroneopterin. Reaction R04621.
* Alternative to steps 5-6: 7,8-Dihydroneopterin 3'-triphosphate => 7,8-Dihydroneopterin. 7,8-Dihydroneopterin 3'-triphosphate + 3 H2O <=> 7,8-Dihydroneopterin + 3 Orthophosphate (R04620, EC 3.1.3.1). Catalysed by alkaline phosphatase: A7U43_16375; alkaline phosphatase D: A7U43_06195.
(7) 7,8-Dihydroneopterin => 6-(Hydroxymethyl)-7,8-dihydropterin. 7,8-Dihydroneopterin <=> Glycolaldehyde + 6-(Hydroxymethyl)-7,8-dihydropterin (R03504, EC 4.1.2.25). Catalysed by 7,8-dihydroneopterin aldolase/epimerase/oxygenase: A7U43_06340.
(8) 6-(Hydroxymethyl)-7,8-dihydropterin => 6-Hydroxymethyl-7,8-dihydropterin diphosphate. ATP + 6-(Hydroxymethyl)-7,8-dihydropterin <=> AMP + 6-Hydroxymethyl-7,8-dihydropterin diphosphate (R03503, EC 2.7.6.3). Catalysed by 2-amino-4-hydroxy-6-hydroxymethyldihydropteridine diphosphokinase: A7U43_06345.
(9) From the product of step 7: 6-(Hydroxymethyl)-7,8-dihydropterin => Dihydropteroate. 6-(Hydroxymethyl)-7,8-dihydropterin + 4-Aminobenzoate <=> Dihydropteroate + H2O (R03066, EC 2.5.1.15). Catalysed by dihydropteroate synthase: A7U43_06335.
(10) From the product of step 8: 6-Hydroxymethyl-7,8-dihydropterin diphosphate => Dihydropteroate. 6-Hydroxymethyl-7,8-dihydropterin diphosphate + 4-Aminobenzoate <=> Diphosphate + Dihydropteroate (R03067, EC 2.5.1.15). Catalysed by dihydropteroate synthase: A7U43_06335.
(11) Dihydropteroate => Dihydrofolate. ATP + Dihydropteroate + L-Glutamate <=> ADP + Orthophosphate + Dihydrofolate (R02237, EC 6.3.2.12, 6.3.2.17). Catalysed by dihydrofolate synthase / folylpolyglutamate synthase: A7U43_12275.
(12) Dihydrofolate <=> Tetrahydrofolate. Tetrahydrofolate + NAD+ <=> Dihydrofolate + NADH + H+ (R00936, EC 1.5.1.3). Catalysed by dihydrofolate reductase: A7U43_18975. Alternatively: Tetrahydrofolate + NADP+ <=> Dihydrofolate + NADPH + H+ (R00939, EC 1.5.1.3). Catalysed by dihydrofolate reductase: A7U43_18975.

Pyrimidine ribonucleotide biosynthesis, UMP => UDP/UTP,CDP/CTP (module M00052, complete in this genome):
(1) UMP <=> UDP. ATP + UMP <=> ADP + UDP (R00158, EC 2.7.4.22). Catalysed by uridylate kinase: A7U43_19760.
(2) UDP <=> UTP. ATP + UDP <=> ADP + UTP (R00156, EC 2.7.4.6). Catalysed by nucleoside-diphosphate kinase: A7U43_12285.
(3) UTP => CTP. ATP + UTP + Ammonia <=> ADP + Orthophosphate + CTP (R00571, EC 6.3.4.2). Catalysed by CTP synthase: A7U43_14585. Alternatively: ATP + UTP + L-Glutamine + H2O <=> ADP + Orthophosphate + CTP + L-Glutamate (R00573, EC 6.3.4.2). Catalysed by CTP synthase: A7U43_14585.
(4) CTP <=> CDP. ATP + CDP <=> ADP + CTP (R00570, EC 2.7.4.6). Catalysed by nucleoside-diphosphate kinase: A7U43_12285.

NAD biosynthesis, aspartate => quinolinate => NAD (module M00115, complete in this genome):
(1) L-Aspartate => Iminoaspartate. L-Aspartate + Oxygen <=> Iminoaspartate + Hydrogen peroxide (R00481, EC 1.4.3.16). Catalysed by L-aspartate oxidase: A7U43_17045.
(2) Iminoaspartate => Quinolinate. Quinolinate + 2 H2O + Orthophosphate <=> Iminoaspartate + Glycerone phosphate (R04292, EC 2.5.1.72). Catalysed by quinolinate synthase: A7U43_17050.
(3) Quinolinate => Nicotinate D-ribonucleotide. Nicotinate D-ribonucleotide + Diphosphate + CO2 <=> Quinolinate + 5-Phospho-alpha-D-ribose 1-diphosphate (R03348, EC 2.4.2.19). Catalysed by nicotinate-nucleotide pyrophosphorylase (carboxylating): A7U43_17040.
(4) Nicotinate D-ribonucleotide => Deamino-NAD+. ATP + Nicotinate D-ribonucleotide <=> Diphosphate + Deamino-NAD+ (R03005, EC 2.7.7.18). Catalysed by nicotinate-nucleotide adenylyltransferase: A7U43_12385.
(5) Deamino-NAD+ => NAD+. ATP + Deamino-NAD+ + L-Glutamine + H2O <=> AMP + Diphosphate + NAD+ + L-Glutamate (R00257, EC 6.3.5.1). Catalysed by NAD+ synthase (glutamine-hydrolysing): A7U43_12350.

Coenzyme A biosynthesis, pantothenate => CoA (module M00120, complete in this genome):
(1) Pantothenate => D-4'-Phosphopantothenate. ATP + Pantothenate <=> ADP + D-4'-Phosphopantothenate (R03018, EC 2.7.1.33). Catalysed by type I pantothenate kinase: A7U43_09245; type III pantothenate kinase: A7U43_06375.
(2) D-4'-Phosphopantothenate => (R)-4'-Phosphopantothenoyl-L-cysteine. CTP + D-4'-Phosphopantothenate + L-Cysteine <=> CMP + Diphosphate + (R)-4'-Phosphopantothenoyl-L-cysteine (R04231, EC 6.3.2.5). Catalysed by phosphopantothenoylcysteine decarboxylase / phosphopantothenate---cysteine ligase: A7U43_17755.
(3) (R)-4'-Phosphopantothenoyl-L-cysteine => Pantetheine 4'-phosphate. (R)-4'-Phosphopantothenoyl-L-cysteine <=> Pantetheine 4'-phosphate + CO2 (R03269, EC 4.1.1.36). Catalysed by phosphopantothenoylcysteine decarboxylase / phosphopantothenate---cysteine ligase: A7U43_17755.
(4) Pantetheine 4'-phosphate => Dephospho-CoA. ATP + Pantetheine 4'-phosphate <=> Diphosphate + Dephospho-CoA (R03035, EC 2.7.7.3). Catalysed by pantetheine-phosphate adenylyltransferase: A7U43_20140.
(5) Dephospho-CoA => CoA. ATP + Dephospho-CoA <=> ADP + CoA (R00130, EC 2.7.1.24). Catalysed by dephospho-CoA kinase: A7U43_14195.

Biotin biosynthesis, pimeloyl-ACP/CoA => biotin (module M00123, complete in this genome):
(1) Pimeloyl-[acyl-carrier protein] => 8-Amino-7-oxononanoate. Pimeloyl-[acyl-carrier protein] + L-Alanine <=> 8-Amino-7-oxononanoate + Acyl-carrier protein + CO2 (R10124, EC 2.3.1.47). Catalysed by 8-amino-7-oxononanoate synthase: A7U43_17100.
(2) New starting compound: Pimeloyl-CoA => 8-Amino-7-oxononanoate. Pimeloyl-CoA + L-Alanine <=> 8-Amino-7-oxononanoate + CoA + CO2 (R03210, EC 2.3.1.47). Catalysed by 8-amino-7-oxononanoate synthase: A7U43_17100.
(3) 8-Amino-7-oxononanoate => 7,8-Diaminononanoate. S-Adenosyl-L-methionine + 8-Amino-7-oxononanoate <=> S-Adenosyl-4-methylthio-2-oxobutanoate + 7,8-Diaminononanoate (R03231, EC 2.6.1.62). Catalysed by adenosylmethionine---8-amino-7-oxononanoate aminotransferase: A7U43_17105.
(4) 7,8-Diaminononanoate => Dethiobiotin. ATP + 7,8-Diaminononanoate + CO2 <=> ADP + Orthophosphate + Dethiobiotin (R03182, EC 6.3.3.3). Catalysed by dethiobiotin synthetase: A7U43_17095.
(5) Dethiobiotin => Biotin. Dethiobiotin + Sulfur donor + 2 S-Adenosyl-L-methionine + 2 e- + 2 H+ <=> Biotin + 2 L-Methionine + 2 5'-Deoxyadenosine (R01078, EC 2.8.1.6). Catalysed by biotin synthase: A7U43_17080.

Adenine ribonucleotide biosynthesis, IMP => ADP,ATP (module M00049, complete in this genome):
(1) IMP => N6-(1,2-Dicarboxyethyl)-AMP. GTP + IMP + L-Aspartate <=> GDP + Orthophosphate + N6-(1,2-Dicarboxyethyl)-AMP (R01135, EC 6.3.4.4). Catalysed by adenylosuccinate synthase: A7U43_27215.
(2) N6-(1,2-Dicarboxyethyl)-AMP => AMP. N6-(1,2-Dicarboxyethyl)-AMP <=> Fumarate + AMP (R01083, EC 4.3.2.2). Catalysed by adenylosuccinate lyase: A7U43_07440.
(3) AMP => ADP. ATP + AMP <=> 2 ADP (R00127, EC 2.7.4.3). Catalysed by adenylate kinase: A7U43_25010.
(4) ADP => ATP. ATP + NDP <=> ADP + Nucleoside triphosphate (R00331, EC 2.7.4.6). Catalysed by nucleoside-diphosphate kinase: A7U43_12285.

Lipoic acid biosynthesis, plants and bacteria, octanoyl-ACP => dihydrolipoyl-E2/H (module M00881, complete in this genome):
(1) Octanoyl-[acp] => [Lipoyl-carrier protein E2]-N6-octanoyl-L-lysine. Octanoyl-[acp] + Lipoyl-carrier protein E2 <=> [Lipoyl-carrier protein E2]-N6-octanoyl-L-lysine + Acyl-carrier protein (R12427, EC 2.3.1.181). Catalysed by lipoyl(octanoyl) transferase: A7U43_13490.
(2) [Lipoyl-carrier protein E2]-N6-octanoyl-L-lysine => Enzyme N6-(dihydrolipoyl)lysine. [Lipoyl-carrier protein E2]-N6-octanoyl-L-lysine + [Fe-S] cluster scaffold protein carrying a [4Fe-4S]2+ cluster + 2 S-Adenosyl-L-methionine + 2 Reduced [2Fe-2S] ferredoxin + 8 H+ <=> Enzyme N6-(dihydrolipoyl)lysine + [Fe-S] cluster scaffold protein + 2 Hydrogen sulfide + 4 Fe2+ + 2 L-Methionine + 2 5'-Deoxyadenosine + 2 Oxidized [2Fe-2S] ferredoxin (R12423, EC 2.8.1.8). Catalysed by lipoyl synthase: A7U43_13485.
(3) From the substrate of step 1: Octanoyl-[acp] => [Glycine cleavage system H]-N6-octanoyl-L-lysine. Octanoyl-[acp] + Glycine cleavage system H <=> [Glycine cleavage system H]-N6-octanoyl-L-lysine + Acyl-carrier protein (R12428, EC 2.3.1.181). Catalysed by lipoyl(octanoyl) transferase: A7U43_13490.
(4) [Glycine cleavage system H]-N6-octanoyl-L-lysine => Dihydrolipoylprotein. [Glycine cleavage system H]-N6-octanoyl-L-lysine + [Fe-S] cluster scaffold protein carrying a [4Fe-4S]2+ cluster + 2 S-Adenosyl-L-methionine + 2 Reduced [2Fe-2S] ferredoxin + 8 H+ <=> Dihydrolipoylprotein + [Fe-S] cluster scaffold protein + 2 Hydrogen sulfide + 4 Fe2+ + 2 L-Methionine + 2 5'-Deoxyadenosine + 2 Oxidized [2Fe-2S] ferredoxin (R12424, EC 2.8.1.8). Catalysed by lipoyl synthase: A7U43_13485.

Cobalamin biosynthesis, aerobic, uroporphyrinogen III => precorrin 2 => cobyrinate a,c-diamide (module M00925, partly present):
(1) Uroporphyrinogen III => Precorrin 2. Reaction R03194 (A7U43_19410, A7U43_24715, A7U43_26395), as in step 6 of module M00846.
(2) Precorrin 2 => Precorrin 3A. S-Adenosyl-L-methionine + Precorrin 2 <=> S-Adenosyl-L-homocysteine + Precorrin 3A + H+ (R03948, EC 2.1.1.130). Catalysed by precorrin-2 C20-methyltransferase / precorrin-3B C17-methyltransferase: A7U43_16580.
(3) Precorrin 3A => Precorrin 3B. Precorrin 3A + Oxygen + NADH + H+ <=> Precorrin 3B + NAD+ + H2O (R05217, EC 1.14.13.83). Catalysed by precorrin-3B synthase: A7U43_16570.
(4) Precorrin 3B => Precorrin 4. S-Adenosyl-L-methionine + Precorrin 3B <=> S-Adenosyl-L-homocysteine + Precorrin 4 (R05180, EC 2.1.1.131). Catalysed by precorrin-2 C20-methyltransferase / precorrin-3B C17-methyltransferase: A7U43_16580.
(5) Precorrin 4 => Precorrin 5. S-Adenosyl-L-methionine + Precorrin 4 <=> S-Adenosyl-L-homocysteine + Precorrin 5 (R05181, EC 2.1.1.133). Catalysed by precorrin-4/cobalt-precorrin-4 C11-methyltransferase: A7U43_16600.
(6) Precorrin 5 => Precorrin 6X. Precorrin 6X + Acetate + S-Adenosyl-L-homocysteine <=> Precorrin 5 + S-Adenosyl-L-methionine + H2O (R05219, EC 2.1.1.152). Catalysed by precorrin-6A synthase: A7U43_24515.
(7) Precorrin 6X => Precorrin 6Y. Precorrin 6Y + NADP+ <=> Precorrin 6X + NADPH + H+ (R05150, EC 1.3.1.54). Catalysed by precorrin-6A/cobalt-precorrin-6A reductase: A7U43_16595.
(8) Precorrin 6Y => Precorrin 8X. 2 S-Adenosyl-L-methionine + Precorrin 6Y <=> 2 S-Adenosyl-L-homocysteine + Precorrin 8X + CO2 (R05149, EC 2.1.1.132). Catalysed by precorrin-6B C5,15-methyltransferase / cobalt-precorrin-6B C5,C15-methyltransferase: A7U43_16605.
(9) Precorrin 8X <=> Hydrogenobyrinate (R05177, EC 5.4.99.61). Catalysed by precorrin-8X/cobalt-precorrin-8 methylmutase: A7U43_16575.
(10) Hydrogenobyrinate => Hydrogenobyrinate a,c diamide. Hydrogenobyrinate + 2 L-Glutamine + 2 ATP + 2 H2O <=> Hydrogenobyrinate a,c diamide + 2 Orthophosphate + 2 L-Glutamate + 2 ADP (R05224, EC 6.3.5.9). Catalysed by cobyrinic acid a,c-diamide synthase: A7U43_19415.
(11) Hydrogenobyrinate a,c diamide => Cob(II)yrinate a,c diamide. Hydrogenobyrinate a,c diamide + Cobalt ion + ATP + H2O <=> Cob(II)yrinate a,c diamide + Orthophosphate + ADP + H+ (R05227, EC 6.6.1.2). Catalysed by cobaltochelatase CobN: A7U43_16555.

Heme biosynthesis, plants and bacteria, glutamate => heme (module M00121, partly present):
(1) L-Glutamate => L-Glutamyl-tRNA(Glu). tRNA(Glu) + L-Glutamate + ATP <=> L-Glutamyl-tRNA(Glu) + Diphosphate + AMP (R05578, EC 6.1.1.17). Catalysed by glutamyl-tRNA synthetase: A7U43_05170, A7U43_20390.
(2) L-Glutamyl-tRNA(Glu) => (S)-4-Amino-5-oxopentanoate. Reaction R04109 (A7U43_26405), as in step 1 of module M00926.
(3) (S)-4-Amino-5-oxopentanoate => 5-Aminolevulinate. Reaction R02272 (A7U43_26340), as in step 2 of module M00926.
(4) 5-Aminolevulinate => Porphobilinogen. Reaction R00036 (A7U43_26390), as in step 3 of module M00926.
(5) Porphobilinogen => Hydroxymethylbilane. Reaction R00084 (A7U43_26400), as in step 4 of module M00926.
(6) Hydroxymethylbilane => Uroporphyrinogen III. Reaction R03165 (A7U43_00895, A7U43_26395), as in step 5 of module M00926.
(7) Uroporphyrinogen III => Coproporphyrinogen III. Reaction R03197 (A7U43_18520), as in step 6 of module M00926.
(8) Coproporphyrinogen III => Protoporphyrinogen IX. Reaction R03220 or R06895.
(9) Protoporphyrinogen IX => Protoporphyrin. Protoporphyrinogen IX + 3 Oxygen <=> Protoporphyrin + 3 Hydrogen peroxide (R03222, EC 1.3.3.4). Catalysed by protoporphyrinogen/coproporphyrinogen III oxidase: A7U43_18515.
(10) Protoporphyrin => Heme. Protoporphyrin + Fe2+ <=> Heme + 2 H+ (R00310, EC 4.98.1.1). Catalysed by protoporphyrin/coproporphyrin ferrochelatase: A7U43_17320.

Riboflavin biosynthesis, plants and bacteria, GTP => riboflavin/FMN/FAD (module M00125, partly present):
(1) GTP => 2,5-Diamino-6-(5-phospho-D-ribosylamino)pyrimidin-4(3H)-one. GTP + 4 H2O <=> Formate + 2,5-Diamino-6-(5-phospho-D-ribosylamino)pyrimidin-4(3H)-one + 2 Orthophosphate (R00425, EC 3.5.4.25). Catalysed by 3,4-dihydroxy 2-butanone 4-phosphate synthase / GTP cyclohydrolase II: A7U43_17655.
(2) 2,5-Diamino-6-(5-phospho-D-ribosylamino)pyrimidin-4(3H)-one => 5-Amino-6-(5'-phosphoribosylamino)uracil. 2,5-Diamino-6-(5-phospho-D-ribosylamino)pyrimidin-4(3H)-one + H2O <=> 5-Amino-6-(5'-phosphoribosylamino)uracil + Ammonia (R03459, EC 3.5.4.26). Catalysed by diaminohydroxyphosphoribosylaminopyrimidine deaminase / 5-amino-6-(5-phosphoribosylamino)uracil reductase: A7U43_17695.
(3) 5-Amino-6-(5'-phosphoribosylamino)uracil => 5-Amino-6-(5'-phospho-D-ribitylamino)uracil. 5-Amino-6-(5'-phospho-D-ribitylamino)uracil + NADP+ <=> 5-Amino-6-(5'-phosphoribosylamino)uracil + NADPH + H+ (R03458, EC 1.1.1.193). Catalysed by diaminohydroxyphosphoribosylaminopyrimidine deaminase / 5-amino-6-(5-phosphoribosylamino)uracil reductase: A7U43_17695.
(4) 5-Amino-6-(5'-phospho-D-ribitylamino)uracil => 5-Amino-6-(1-D-ribitylamino)uracil. Reaction R07280.
(5) New starting compound: D-Ribulose 5-phosphate => L-3,4-Dihydroxybutan-2-one 4-phosphate. D-Ribulose 5-phosphate <=> L-3,4-Dihydroxybutan-2-one 4-phosphate + Formate (R07281, EC 4.1.99.12). Catalysed by 3,4-dihydroxy 2-butanone 4-phosphate synthase / GTP cyclohydrolase II: A7U43_17655.
